Sulfur metabolism in Haemophilus ducreyi (strain 35000HP / ATCC 700724)
Subsystem of Path2Models BMID000000140586, a genome-scale metabolic model of Haemophilus ducreyi (strain 35000HP / ATCC 700724). It holds 10 reactions and 8 genes.
The model assigns no subsystems; reactions are grouped by the KEGG pathway of their KEGG reaction, so a group may be only a fragment of its pathway. Arrows are two-way because the pipeline did not curate directions.

reaction | equation | compartment | EC | gene rule | PMID
MNXR30965_i: O3-acetyl-L-serine:hydrogen-sulfide 2-amino-2-carboxyethyltransferase | acetate + L-cysteine zwitterion <-> O-acetyl-L-serine zwitterion + hydrogen sulfide | intracellular | 2.5.1.47, 2.5.1.49, 2.5.1.65, 4.2.99.8 | HD0896 or MetaCyc_GH5F_815_MONOMER | -
MNXR4808_i: acetyl-CoA:L-serine O-acetyltransferase | CoA + O-acetyl-L-serine zwitterion <-> acetyl-CoA(4-) + L-serine | intracellular | 2.3.1.30 | HD0659 or MetaCyc_GH5F_607_MONOMER | -
MNXR56720_i: hydrogen-sulfide:acceptor oxidoreductase | 3 H2O + hydrogen sulfide + an oxidized electron acceptor <-> 6 H(+) + AH2 + HSO(3)(-) | intracellular | 1.8.99.1 | MetaCyc_GH5F_1638_MONOMER | -
MNXR4102_i: adenosine 3',5'-bisphosphate,sulfite:oxidized-thioredoxin oxidoreductase (3'-phosphoadenosine-5'-phosphosulfate -forming) | H(+) + thioredoxin disulfide + adenosine 3',5'-bisphosphate + HSO(3)(-) <-> thioredoxin + 3'-phosphoadenosine-5'-phosphosulfate | intracellular | 1.8.4.8 | MetaCyc_GH5F_1638_MONOMER | -
MNXR966_i: 3'-Phospho-5'-adenylyl sulfate 3'-phosphohydrolase | H2O + 3'-phosphoadenosine-5'-phosphosulfate <-> adenosine 5'-phosphosulfate + phosphate | intracellular | 3.1.3.7 | HD0840 | -
MNXR513_i: ATP:adenylylsulfate 3'-phosphotransferase | H(+) + 3'-phosphoadenosine-5'-phosphosulfate + ADP <-> adenosine 5'-phosphosulfate + ATP | intracellular | 2.7.1.25 | HD0840 | -
MNXR4764_i: ATP:sulfate adenylyltransferase | H(+) + ATP + sulfate <-> diphosphate(3-) + adenosine 5'-phosphosulfate | intracellular | 2.7.7.4 | - | -
MNXR56739_i: Hydrogen-sulfide:ferredoxin oxidoreductase | 8 H(+) + 3 reduced ferredoxin + HSO(3)(-) <-> 3 oxidized ferredoxin + 3 H2O + hydrogen sulfide | intracellular | 1.8.7.1 | MetaCyc_GH5F_1638_MONOMER | -
MNXR32737_i: hydrogen-sulfide:NADP+ oxidoreductase | 3 H2O + 3 NADP(+) + hydrogen sulfide <-> 3 H(+) + 3 NADPH + HSO(3)(-) | intracellular | 1.8.1.2, 1.8.2.2 | MetaCyc_GH5F_1638_MONOMER | -
MNXR1326_i: thiosulfate:cyanide sulfurtranserase | H(+) + hydrogen cyanide + trioxidosulfanidosulfate(1-) <-> H(+) + isothiocyanic acid + HSO(3)(-) | intracellular | 2.8.1.1 | MetaCyc_GH5F_314_MONOMER or MetaCyc_GH5F_729_MONOMER | -

Genes: HD0896, MetaCyc_GH5F_815_MONOMER, HD0659, MetaCyc_GH5F_607_MONOMER, HD0840, MetaCyc_GH5F_1638_MONOMER, MetaCyc_GH5F_314_MONOMER, MetaCyc_GH5F_729_MONOMER